Pathway: Nitrotoluene degradation - Pantoea ananatis LMG 20103
KEGG pathway pam00633
Organism: Pantoea ananatis LMG 20103 (Prokaryotes > Bacteria > Enterobacteria > Pantoea)
Projected from a reference pathway through KEGG orthologs, so not all of it need apply to this organism.
Class: Metabolism > Xenobiotics biodegradation and metabolism

Reactions:
- Trinitrotoluene => 4-Hydroxylamino-2,6-dinitrotoluene. Trinitrotoluene + 2 NADPH + 2 H+ <=> 4-Hydroxylamino-2,6-dinitrotoluene + 2 NADP+ + H2O (R08014, EC 1.-.-.-). Catalysed by nitroreductase: nfsA (PANA_1311); N-ethylmaleimide reductase: nemA (PANA_1735), nemA (PANA_1573), nemA (PANA_1599).
- Trinitrotoluene => 4-Hydroxylamino-2,6-dinitrotoluene. Trinitrotoluene + 2 NADH + 2 H+ <=> 4-Hydroxylamino-2,6-dinitrotoluene + 2 NAD+ + H2O (R08017, EC 1.-.-.-). Catalysed by nitroreductase: nfsA; N-ethylmaleimide reductase: nemA.
- Trinitrotoluene => 2-Hydroxylamino-4,6-dinitrotoluene. Trinitrotoluene + 2 NADH + 2 H+ <=> 2-Hydroxylamino-4,6-dinitrotoluene + 2 NAD+ + H2O (R08042, EC 1.-.-.-). Catalysed by nitroreductase: nfsA; N-ethylmaleimide reductase: nemA.
